Organism: Methylococcus capsulatus
Category: Metabolite Pathway / Metabolic
Propagated by homology from SMP0653536

## Description
The metabolism of 1-Acyl-sn-glycero-3-phosphoethanolamine compounds represents a tightly coordinated sequence of biosynthetic and degradative processes that connect lipid metabolism with central carbon pathways such as glycolysis. The pathway typically begins with the formation of glycerol 3-phosphate, generated through the NADPH-dependent reduction of dihydroxyacetone phosphate (DHAP) by glycerol-3-phosphate dehydrogenase, linking the lipid pathway to glycolytic intermediates. This glycerol 3-phosphate then serves as a foundational scaffold for phospholipid biosynthesis. In the first acylation step, glycerol-3-phosphate acyltransferase transfers an acyl group from a corresponding acyl-CoA (such as lauroyl-, myristoyl-, or palmitoyl-CoA) to the sn-1 position, producing a lysophosphatidic acid (LysoPA) species. A second acyl chain, typically unsaturated, is added at the sn-2 position by 1-acylglycerol-3-phosphate O-acyltransferase, forming a fully acylated phosphatidic acid (PA). This PA is then activated by CDP-diglyceride synthetase using cytidine triphosphate (CTP) to yield CDP-diacylglycerol (CDP-DG), a key intermediate in the biosynthesis of phospholipids. Through the action of phosphatidylserine synthase, L-serine is incorporated to form phosphatidylserine (PS), which is subsequently decarboxylated by phosphatidylserine decarboxylase to produce phosphatidylethanolamine (PE). This PE can then undergo N-acylation of its ethanolamine headgroup, catalyzed by phospholipase A1, which transfers an additional acyl group (often saturated) from an acyl-CoA to form 1-Acyl-sn-glycero-3-phosphoethanolamine (N-acyl-PE). At this point, the N-acyl-PE molecule may function as a membrane-associated signaling or structural lipid. However, it can also be routed back into central metabolism. Glycerophosphoryl diester phosphodiesterase hydrolyzes the compound to yield 1-acyl-sn-glycerol 3-phosphate, ethanolamine, and a proton. The liberated ethanolamine is further catabolized by ethanolamine ammonia-lyase, which converts it into acetaldehyde and ammonia. Acetaldehyde is then oxidized by acetaldehyde dehydrogenase in the presence of NAD⁺ and Coenzyme A to form acetyl-CoA, a core metabolic intermediate that feeds directly into the TCA cycle or glycolysis via the acetyl-CoA.

Pathway: 2-Acyl-sn-glycero-3-phosphoglycerol (N-C16:0) metabolism (SMP0681103)